A KEGG organism pathway
Organism: Sphingobium sp. RSMS (Prokaryotes > Bacteria > Alphaproteobacteria > Sphingobium)
The steps and any description are KEGG's general ones. This genome's genes are matched to them by orthology.
Only part of this genome's gene assignments is listed here.

Interactions and regulation (reference wiring, genes placed by orthology):
The complex of fliN + EGM87_12230 [fliM] + fliG acts indirectly on EGM87_12400 [motB].

Genes:
fliG (EGM87_12260): flagellar motor switch protein FliG [K02410]
EGM87_12230: FliM/FliN family flagellar motor switch protein [K02416]
fliN (EGM87_12225): flagellar motor switch protein FliN [K02417]
EGM87_12400: OmpA family protein [K02557]

This pathway is Bacterial chemotaxis - Sphingobium sp. RSMS.
KEGG pathway sprs02030
Class: Cellular Processes > Cell motility

Chemotaxis is the process by which cells sense chemical gradients in their environment and then move towards more favorable conditions. In chemotaxis, events at the receptors control autophosphorylation of the CheA histidine kinase, and the phosphohistidine is the substrate for the response regulator CheY, which catalyzes the transfer of the phosphoryl group to a conserved aspartate. The resulting CheY-P can interact with the switch mechanism in the motor. This interaction causes a change in behavior, such as in direction or speed of rotation of flagella.
